Biotin metabolism - Rickettsia rickettsii Brazil
KEGG pathway rrb00780
Organism: Rickettsia rickettsii Brazil (Prokaryotes > Bacteria > Alphaproteobacteria > Rickettsia)
Genes are placed on KEGG's reference pathway by orthology. The organism may not use every step.
Class: Metabolism > Metabolism of cofactors and vitamins

Biotin (vitamin H or vitamin B7) is the essential cofactor of biotin-dependent carboxylases, such as pyruvate carboxylase and acetyl-CoA carboxylase. Mammals cannot synthesize biotin, while in bacteria, fungi, and plants it is synthesized from pimelate thioester through different pathways. In E. coli and many organisms, pimelate thioester is derived from malonyl-ACP. The pathway starts with the methylation to malonyl-ACP methyl ester, followed by the fatty acid chain elongation cycle to form pimeloyl-ACP methyl ester, which is then demethylated to form pimeloyl-ACP. Pimeloyl-ACP is converted to biotin through the final four steps in the biotin bicyclic ring assembly, which are conserved among biotin-producing organisms. In B. subtilis, biotin is derived from pimeloyl-ACP formed by oxidative cleavage of long-chain acyl-ACPs. Some bacteria synthesize biotin from pimeloyl-CoA derived from pimelate. Biotin is covalently attached to biotin-dependent carboxylase by biotin protein ligase, also known as holocarboxylase synthase in mammals, to form an active holocarboxylase. After degradation of the biotinylated carboxylase into biocytin, it is further degraded by biotinidase to release free biotin, which is recycled in holocarboxylase synthesis. Biotin is catabolized by beta-oxidation of the valeric acid side chain or oxidation of sulfur in the heterocyclic ring.

Pimeloyl-ACP biosynthesis, BioC-BioH pathway, malonyl-ACP => pimeloyl-ACP (module M00572, partly present):
(1) Malonyl-[acyl-carrier protein] => Malonyl-[acp] methyl ester. Reaction R09543. No gene is listed for this step.
(2) Malonyl-[acp] methyl ester => 3-Ketoglutaryl-[acp] methyl ester. Malonyl-[acp] methyl ester + Malonyl-[acyl-carrier protein] <=> 3-Ketoglutaryl-[acp] methyl ester + CO2 + Acyl-carrier protein (R10115, EC 2.3.1.179). Catalysed by 3-oxoacyl-[acyl-carrier-protein] synthase II: RPN_00490.
(3) 3-Ketoglutaryl-[acp] methyl ester => 3-Hydroxyglutaryl-[acp] methyl ester. 3-Ketoglutaryl-[acp] methyl ester + NADPH + H+ <=> 3-Hydroxyglutaryl-[acp] methyl ester + NADP+ (R10116, EC 1.1.1.100). Catalysed by 3-oxoacyl-[acyl-carrier protein] reductase: fabG (RPN_00500).
(4) 3-Hydroxyglutaryl-[acp] methyl ester => Enoylglutaryl-[acp] methyl ester. 3-Hydroxyglutaryl-[acp] methyl ester <=> Enoylglutaryl-[acp] methyl ester + H2O (R10117, EC 4.2.1.59). Catalysed by 3-hydroxyacyl-[acyl-carrier-protein] dehydratase: fabZ (RPN_06845).
(5) Enoylglutaryl-[acp] methyl ester => Glutaryl-[acp] methyl ester. Enoylglutaryl-[acp] methyl ester + NADPH + H+ <=> Glutaryl-[acp] methyl ester + NADP+ (R10118, EC 1.3.1.10). Catalysed by enoyl-[acyl-carrier protein] reductase I: RPN_04120.
(6) Glutaryl-[acp] methyl ester => 3-Ketopimeloyl-[acp] methyl ester. Glutaryl-[acp] methyl ester + Malonyl-[acyl-carrier protein] <=> 3-Ketopimeloyl-[acp] methyl ester + CO2 + Acyl-carrier protein (R10119, EC 2.3.1.179). Catalysed by 3-oxoacyl-[acyl-carrier-protein] synthase II: RPN_00490.
(7) 3-Ketopimeloyl-[acp] methyl ester => 3-Hydroxypimeloyl-[acp] methyl ester. 3-Ketopimeloyl-[acp] methyl ester + NADPH + H+ <=> 3-Hydroxypimeloyl-[acp] methyl ester + NADP+ (R10120, EC 1.1.1.100). Catalysed by 3-oxoacyl-[acyl-carrier protein] reductase: fabG.
(8) 3-Hydroxypimeloyl-[acp] methyl ester => Enoylpimeloyl-[acp] methyl ester. 3-Hydroxypimeloyl-[acp] methyl ester <=> Enoylpimeloyl-[acp] methyl ester + H2O (R10121, EC 4.2.1.59). Catalysed by 3-hydroxyacyl-[acyl-carrier-protein] dehydratase: fabZ.
(9) Enoylpimeloyl-[acp] methyl ester => Pimeloyl-[acyl-carrier protein] methyl ester. Enoylpimeloyl-[acp] methyl ester + NADPH + H+ <=> Pimeloyl-[acyl-carrier protein] methyl ester + NADP+ (R10122, EC 1.3.1.10). Catalysed by enoyl-[acyl-carrier protein] reductase I: RPN_04120.
(10) Pimeloyl-[acyl-carrier protein] methyl ester => Pimeloyl-[acyl-carrier protein]. Reaction R09725. No gene is listed for this step.

Further reactions:
* Biotin => Biotinyl-5'-AMP. ATP + Biotin <=> Diphosphate + Biotinyl-5'-AMP (R01074, EC 6.3.4.15). Catalysed by BirA family transcriptional regulator, biotin operon repressor / biotin---[acetyl-CoA-carboxylase] ligase: RPN_03055.
* Biotinyl-5'-AMP => Holo-[carboxylase]. Biotinyl-5'-AMP + Apo-[carboxylase] <=> AMP + Holo-[carboxylase] (R05145, EC 6.3.4.15). Catalysed by BirA family transcriptional regulator, biotin operon repressor / biotin---[acetyl-CoA-carboxylase] ligase: RPN_03055.
